A KEGG organism pathway
Organism: Alloalcanivorax xenomutans (Prokaryotes > Bacteria > other Gammaproteobacteria > Alloalcanivorax)
Projected from a reference pathway through KEGG orthologs, so not all of it need apply to this organism.

## Reaction sequence 1
1) Sulfate => Adenylyl sulfate. ATP + Sulfate <=> Diphosphate + Adenylyl sulfate (R00529, EC 2.7.7.4). Catalysed by sulfate adenylyltransferase: sat (P40_16720).
2) Adenylyl sulfate => 3'-Phosphoadenylyl sulfate. ATP + Adenylyl sulfate <=> ADP + 3'-Phosphoadenylyl sulfate (R00509, EC 2.7.1.25). Catalysed by adenylylsulfate kinase: P40_08060.
3) 3'-Phosphoadenylyl sulfate => Sulfite. Thioredoxin + 3'-Phosphoadenylyl sulfate <=> Thioredoxin disulfide + Sulfite + Adenosine 3',5'-bisphosphate (R02021, EC 1.8.4.8). Catalysed by phosphoadenosine phosphosulfate reductase: P40_06935.
4) Sulfite => Hydrogen sulfide. Hydrogen sulfide + 3 NADP+ + 3 H2O <=> Sulfite + 3 NADPH + 3 H+ (R00858, EC 1.8.1.2). Catalysed by sulfite reductase (NADPH) hemoprotein beta-component: P40_10820, P40_14145.

## Further reactions
* Thiosulfate => Tetrathionate. 2 Thiosulfate + 2 Ferricytochrome c <=> Tetrathionate + 2 Ferrocytochrome c (R00029, EC 1.8.2.2). Catalysed by thiosulfate dehydrogenase: P40_06455.
* Thiosulfate => Sulfate. Thiosulfate + 5 H2O + 8 Ferricytochrome c <=> 2 Sulfate + 8 Ferrocytochrome c + 10 H+ (R10151). Catalysed by sulfur-oxidizing protein SoxY: P40_07735.

Name of this pathway: Sulfur cycle - Alloalcanivorax xenomutans
KEGG pathway axe01320
Class: Pathway map

Sulfur is one of the six most common chemical elements CHNOPS that constitute living organisms. This map shows a biogeochemical cycle of sulfur compounds and how different microorganisms are responsible for chemical transformations under different environments including atmospheric, hydrospheric and lithospheric environments. Details of chemical reactions and responsible enzymes are shown in map00920 for Sulfur metabolism. Here chemical transformations are represented by KEGG modules, including sulfur reduction from elemental sulfur to hydrogen sulfide by sulfur-reducing bacteria and archaea, sulfide oxidation from hydrogen sulfide to elemental sulfur by sulfur-oxidizing phototrophs, sulfur oxidataion from thiosulfate to sulfate by sulfur-oxidizing chemotrophs, dissimilatory sulfate reduction by sulfate-reducing bacteria and archaea, and assimilatory sulfate reduction by both prokaryotes and eukaryotes excluding animals.
